Propanoate metabolism in Corynebacterium diphtheriae (strain INCA 402)
Subsystem of Path2Models BMID000000141834, a genome-scale metabolic model of Corynebacterium diphtheriae (strain INCA 402). It holds 10 reactions and 14 genes.
The model assigns no subsystems; reactions are grouped by the KEGG pathway of their KEGG reaction, so a group may be only a fragment of its pathway. Arrows are two-way because the pipeline did not curate directions.

- succinyl-CoA(5-) <=> (R)-methylmalonyl-CoA(5-) in the intracellular. (R)-Methylmalonyl-CoA CoA-carbonylmutase (EC 5.4.99.2), encoded by CDB402_1179 or CDB402_1180.
- (R)-methylmalonyl-CoA(5-) <=> (S)-methylmalonyl-CoA(5-) in the intracellular. Methylmalonyl-CoA epimerase (EC 5.1.99.1), encoded by CDB402_0932.
- H(+) + (S)-methylmalonyl-CoA(5-) + ADP + phosphate <=> ATP + bicarbonate + propionyl-CoA(4-) in the intracellular. Propanoyl-CoA:carbon-dioxide ligase (ADP-forming) (EC 6.4.1.3), encoded by CDB402_0573 or CDB402_0574.
- H(+) + malonyl-CoA(5-) + ADP + phosphate <=> acetyl-CoA(4-) + ATP + bicarbonate in the intracellular. Acetyl-CoA:carbon-dioxide ligase (ADP-forming) (EC 6.4.1.2), encoded by CDB402_0697 or CDB402_0564.
- CoA + propanoyl phosphate <=> propionyl-CoA(4-) + phosphate in the intracellular. propanoyl-CoA:phosphate propanoyltransferase (EC 2.3.1.8, 2.3.1.n10), encoded by CDB402_1910.
- formate + propionyl-CoA(4-) <=> CoA + 2-oxobutanoate in the intracellular. propanoyl-CoA:formate C-propanoyltransferase (EC 2.3.1.54), encoded by CDB402_0296.
- H(+) + NADH(2-) + 2-oxobutanoate <=> 2-hydroxybutyrate + NAD(+) in the intracellular. 2-Hydroxybutyrate:NAD+ oxidoreductase (EC 1.1.1.27), encoded by CDB402_0341 or CDB402_2102.
- H(+) + NADH(2-) + propanal <=> propan-1-ol + NAD(+) in the intracellular. Propane-1,3-diol:NAD+ 1-oxidoreductase (EC 1.1.1.1, 1.1.1.202), encoded by MetaCyc_GI1X_2013_MONOMER.
- H2O + acryloyl-CoA(4-) <=> 3-hydroxypropanoyl-CoA(4-) in the intracellular. 3-Hydroxypropionyl-CoA hydro-lyase (EC 4.2.1.116, 4.2.1.17), encoded by CDB402_0699.
- ATP + propionate <=> propanoyl phosphate + ADP in the intracellular. ATP:propanoate phosphotransferase (EC 2.7.2.1, 2.7.2.15), encoded by CDB402_1909.

Genes: CDB402_1179, CDB402_1180, CDB402_0932, CDB402_0573, CDB402_0574, CDB402_0699, CDB402_0697, CDB402_0564, CDB402_1910, CDB402_0296, CDB402_1909, CDB402_0341, CDB402_2102, MetaCyc_GI1X_2013_MONOMER